One subsystem of AGORA2 Enterococcus faecalis T2, a genome-scale metabolic model of Enterococcus faecalis T2, version 2.01: 27 reactions and 35 genes.

reaction | equation | compartment | EC | gene rule | PMID
5-dehydro-D-gluconate reductase | 5-Dehydro-D-gluconate + H+ + NADPH <=> D-gluconate + NADP+ | cytosol | 1.1.1.69 | WP_002358407.1 or WP_002359838.1 | -
gluconokinase | ATP + D-gluconate => 6-Phospho-D-gluconate + ADP + H+ | cytosol | 2.7.1.12 | EFBG_RS12295 or EFBG_RS12295 | -
6-phosphogluconate dehydratase | 6-Phospho-D-gluconate => 2-Dehydro-3-deoxy-D-gluconate 6-phosphate + H2O | cytosol | 4.2.1.12 | - | -
2-dehydro-3-deoxy-phosphogluconate aldolase | 2-Dehydro-3-deoxy-D-gluconate 6-phosphate => Glyceraldehyde 3-phosphate + Pyruvate | cytosol | 4.1.2.14 | - | -
2-Deoxy-D-ribose-5-phosphate acetaldehyde-lyase | 2-deoxy-D-ribose 5-phosphate(2-) <=> Acetaldehyde + Glyceraldehyde 3-phosphate | cytosol | 4.1.2.4 | EFBG_RS14790 | -
Transaldolase | Glyceraldehyde 3-phosphate + Sedoheptulose 7-phosphate <=> D-Erythrose 4-phosphate + D-Fructose 6-phosphate | cytosol | 2.2.1.2 | 565637.4.1220_41.peg | -
Sedoheptulose 1,7-bisphosphate D-glyceraldehyde-3-phosphate-lyase | Sedoheptulose 1,7-bisphosphate <=> Dihydroxyacetone phosphate + D-Erythrose 4-phosphate | cytosol | 4.1.2.13 | EFBG_RS22170 | -
Transketolase | D-Erythrose 4-phosphate + D-xylulose 5-phosphate(2-) <=> D-Fructose 6-phosphate + Glyceraldehyde 3-phosphate | cytosol | 2.2.1.1 | 565637.4.2059_42.peg | -
Transketolase | alpha-D-Ribose 5-phosphate + D-xylulose 5-phosphate(2-) <=> Glyceraldehyde 3-phosphate + Sedoheptulose 7-phosphate | cytosol | 2.2.1.1 | 565637.4.2059_42.peg | -
ATPSedoheptulose 7-phosphate 1-phosphotransferase | ATP + Sedoheptulose 7-phosphate => ADP + H+ + Sedoheptulose 1,7-bisphosphate | cytosol | 2.7.1.11 | EFBG_RS11995 or EFBG_RS10555 | -
Phosphogluconate Dehydrogenase | 6-Phospho-D-gluconate + NADP+ => CO2 + NADPH + D-ribulose 5-phosphate(2-) | cytosol | 1.1.1.351, 1.1.1.44 | 565637.4.643_18.peg or 565637.4.920_18.peg | -
Ribulose 5-Phosphate 3-Epimerase | D-ribulose 5-phosphate(2-) <=> D-xylulose 5-phosphate(2-) | cytosol | 5.1.3.1 | (WP_002354925.1 or EFBG_RS12780) or (EFBG_RS18100 or WP_002356893.1) | -
Ribose-5-Phosphate Isomerase | alpha-D-Ribose 5-phosphate <=> D-ribulose 5-phosphate(2-) | cytosol | 5.3.1.6 | 565637.4.1138_39.peg | -
Deoxyribokinase | ATP + 2-deoxy-D-ribose => 2-deoxy-D-ribose 5-phosphate(2-) + ADP + H+ | cytosol | 2.7.1.15 | EFBG_RS13445 or WP_002359152.1 | -
2-Deoxy-D-Ribose 1-Phosphate 1, 5-Phosphomutase Ec:5.4.2.7 | 2-Deoxy-D-ribose 1-phosphate <=> 2-deoxy-D-ribose 5-phosphate(2-) | cytosol | 5.4.2.7 | EFBG_RS14835 or WP_002359337.1 | -
beta-D-Glucose-6-phosphateNADP+ 1-oxoreductase | beta-D-glucose 6-phosphate + NADP+ <=> 6-phospho-D-glucono-1,5-lactone + H+ + NADPH | cytosol | 1.1.1.49 | 565637.4.600_46.peg | -
6-Phosphogluconolactonase | 6-phospho-D-glucono-1,5-lactone + H2O => 6-Phospho-D-gluconate + H+ | cytosol | 3.1.1.31 | 565637.4.1725_32.peg | -
glucose 6-phosphate dehydrogenase | D-Glucose 6-phosphate + NADP+ => 6-phospho-D-glucono-1,5-lactone + H+ + NADPH | cytosol | - | 565637.4.600_46.peg | -
Glucose dehydrogenase (ubiquinone-8 as acceptor) | D-glucose [extracellular space] + H2O [extracellular space] + Ubiquinone-8 [cytosol] => D-gluconate [extracellular space] + H+ [extracellular space] + Ubiquinol-8 [cytosol] | several | - | - | -
beta-D-Glucose:NAD+ 1-oxoreductase | beta D-glucose + NAD+ <=> Gluconolactone + H+ + NADH | cytosol | 1.1.1.47 | 565637.4.1328_16.peg | -
beta-D-Glucose:NADP+ 1-oxoreductase | beta D-glucose + NADP+ <=> Gluconolactone + H+ + NADPH | cytosol | 1.1.1.47 | 565637.4.1328_16.peg | -
ATP:Sedoheptulose 1-Phosphotransferase | Sedoheptulose + ATP <=> Sedoheptulose 1-phosphate + ADP + H+ | cytosol | 2.7.1.3 | EFBG_RS14760 | -
Phosphopentomutase | alpha-D-Ribose 1-phosphate <=> alpha-D-Ribose 5-phosphate | cytosol | 5.4.2.-, 5.4.2.2, 5.4.2.7 | (WP_002359337.1 or EFBG_RS14835) or (EFBG_RS12595 or WP_002359015.1 or WP_002355844.1 or EFBG_RS11555) | -
Phosphoribosylpyrophosphate Synthetase | ATP + alpha-D-Ribose 5-phosphate <=> AMP + H+ + 5-Phospho-alpha-D-ribose 1-diphosphate | cytosol | 2.7.6.1 | EFBG_RS12590 or WP_002381060.1 or WP_002360006.1 or EFBG_RS18640 | -
Ribokinase | ATP + D-ribose => ADP + H+ + alpha-D-Ribose 5-phosphate | cytosol | 2.7.1.15 | EFBG_RS13445 or WP_002359152.1 | -
D-Ribulokinase | ATP + D-ribulose => ADP + H+ + D-ribulose 5-phosphate(2-) | cytosol | 2.7.1.47 | WP_002359422.1 or EFBG_RS15495 | -
Xylulokinase | ATP + D-xylulose => ADP + H+ + D-xylulose 5-phosphate(2-) | cytosol | 2.7.1.17 | EFBG_RS09660 | -

Subsystem: Pentose phosphate pathway